AGORA2 Helicobacter pylori GAM105Ai: Zeatin biosynthesis
Organism: Helicobacter pylori GAM105Ai
3 reactions and 3 genes.
Reactions are grouped by the subsystem they have in other AGORA2 strains.

- ATP + Dimethylallyl diphosphate + H+ <-> Isopentenyladenosine-5-triphosphate + Diphosphate in the cytoplasm. 2-Isopentenyl-diphosphate:ATP delta2-isopentenyltransferase, encoded by HMPREF1394_RS05440 or WP_001927647.1.
- O-Acetyl-L-serine + trans-Zeatin <-> Acetate + H+ + Lupinate in the cytoplasm. O-Acetyl-L-serine acetate-lyase (adding N6-substituted adenine), encoded by WP_001927278.1.
- ADP + Dimethylallyl diphosphate + H+ <-> Isopnetenyladenosine-5-diphosphate + Diphosphate in the cytoplasm. 2-Isopentenyl-diphosphate:ADP delta2-isopentenyltransferase, encoded by WP_001927647.1 or HMPREF1394_RS05440.